One subsystem of EMBL GEMs Pseudoxanthomonas suwonensis J47, a genome-scale metabolic model of Pseudoxanthomonas suwonensis J47: 47 reactions and 39 genes.
The model file names no subsystems; reactions are grouped by the subsystem or pathway that their identifiers have in BiGG, VMH, KEGG or MetaCyc, so a group may be only a fragment of its pathway.

1. Adenosine transport in via proton symport
   Adenosine [extracellular space] + H+ [extracellular space] => Adenosine [cytosol] + H+ [cytosol]
   Genes: WP_028919224.1

2. L-arabinose transport via proton symport
   L-Arabinose [extracellular space] + H+ [extracellular space] <=> L-Arabinose [cytosol] + H+ [cytosol]
   Genes: WP_037060818.1

3. L aspartate reversible transport via proton symport
   L-Aspartate [extracellular space] + H+ [extracellular space] <=> L-Aspartate [cytosol] + H+ [cytosol]
   Genes: WP_051414324.1

4. Cadminum transport out via antiport
   Cadmium [cytosol] + H+ [extracellular space] + Potassium [extracellular space] => H+ [cytosol] + Potassium [cytosol] + Cadmium [extracellular space]
   Genes: WP_081720893.1

5. Choline sulfate transport in via ABC system
   ATP [cytosol] + H2O [cytosol] + Choline sulfate [extracellular space] => ADP [cytosol] + H+ [cytosol] + Phosphate [cytosol] + Choline sulfate [cytosol]

6. Citrulline reversible transport via proton symport
   H+ [extracellular space] + L-Citrulline [extracellular space] <=> L-Citrulline [cytosol] + H+ [cytosol]

7. Citrate transport in via Ni complex
   Citrate [extracellular space] + H+ [extracellular space] + Nickel [extracellular space] => Citrate [cytosol] + H+ [cytosol] + Nickel [cytosol]

8. Cobalt (Co+2) transport via diffusion (extracellular to cytoplasm)
   Co2+ [cytosol] <=> Co2+ [extracellular space]
   Genes: WP_028919747.1

9. Chromate transport out via proton antiport
   H+ [extracellular space] + Chromate [cytosol] => H+ [cytosol] + Chromate [extracellular space]

10. Copper export via ATPase, EC 3.6.3.4
   ATP [cytosol] + Cu2+ [cytosol] + H2O [cytosol] => ADP [cytosol] + H+ [cytosol] + Phosphate [cytosol] + Cu2+ [extracellular space]
   Genes: WP_081720995.1

11. Cytidine transport in via proton symport
   Cytidine [extracellular space] + H+ [extracellular space] => Cytidine [cytosol] + H+ [cytosol]
   Genes: WP_028919224.1

12. D-alanine transport via proton symport
   D-Alanine [extracellular space] + H+ [extracellular space] <=> D-Alanine [cytosol] + H+ [cytosol]
   Genes: WP_028920090.1

13. Dextrin transport in via proton symport
   H+ [extracellular space] + Dextrin [extracellular space] => H+ [cytosol] + Dextrin [cytosol]

14. Iron (II) transport via ABC system
   ATP [cytosol] + H2O [cytosol] + Fe2+ [extracellular space] => ADP [cytosol] + Fe2+ [cytosol] + H+ [cytosol] + Phosphate [cytosol]
   Genes: WP_028920584.1 and WP_051414670.1

15. Iron (III) transport via ABC system, EC 3.6.3.30
   ATP [cytosol] + H2O [cytosol] + Fe3+ [extracellular space] => ADP [cytosol] + Fe3+ [cytosol] + H+ [cytosol] + Phosphate [cytosol]
   Genes: WP_028920584.1 and WP_051414670.1

16. Ferric iron uptake, plasma membrane
   Fe3+ [extracellular space] => Fe3+ [cytosol]
   Genes: WP_037061202.1

17. D-fructose transport in via proton symport (periplasm)
   D-Fructose [periplasm] + H+ [periplasm] => D-Fructose [cytosol] + H+ [cytosol]
   Genes: WP_028918568.1

18. Fumarate reversible transport via symport
   Fumarate [extracellular space] + H+ [extracellular space] <=> Fumarate [cytosol] + H+ [cytosol]
   Genes: WP_028919083.1

19. D-galactonate transport via proton symport, reversible
   D-Galactonate [extracellular space] + H+ [extracellular space] <=> D-Galactonate [cytosol] + H+ [cytosol]

20. D galactose transport in via proton symport
   D-Galactose [extracellular space] + H+ [extracellular space] => D-Galactose [cytosol] + H+ [cytosol]
   Genes: WP_028920038.1 or WP_051414557.1

21. D-galacturonate transport via proton symport, reversible
   D-Galacturonate [extracellular space] + H+ [extracellular space] <=> D-Galacturonate [cytosol] + H+ [cytosol]
   Genes: WP_024869398.1

22. D-gluconate transport via proton symport, reversible
   D-Gluconate [extracellular space] + H+ [extracellular space] <=> D-Gluconate [cytosol] + H+ [cytosol]
   Genes: WP_028918790.1

23. D-glucuronate transport via proton symport, reversible
   D-Glucuronate [extracellular space] + H+ [extracellular space] <=> D-Glucuronate [cytosol] + H+ [cytosol]
   Genes: WP_024869398.1

24. L glutamate transport via proton symport  reversible
   L-Glutamate [extracellular space] + H+ [extracellular space] <=> L-Glutamate [cytosol] + H+ [cytosol]
   Genes: WP_051414324.1

25. Na+/glutamate symport
   L-Glutamate [extracellular space] + Sodium [extracellular space] => L-Glutamate [cytosol] + Sodium [cytosol]
   Genes: WP_028928128.1 or WP_051414324.1

26. Glycine betaine transport via proton symport, reversible
   Glycine betaine [extracellular space] + H+ [extracellular space] <=> Glycine betaine [cytosol] + H+ [cytosol]
   Genes: WP_028918694.1

27. Hexadecanoate transport via proton symport
   H+ [periplasm] + Hexadecanoate (n-C16:0) [periplasm] => H+ [cytosol] + Hexadecanoate (n-C16:0) [cytosol]
   Genes: WP_028928242.1

28. L malate reversible transport via proton symport
   H+ [extracellular space] + L-Malate [extracellular space] <=> H+ [cytosol] + L-Malate [cytosol]
   Genes: WP_028919083.1

29. Malate transport via diffusion (periplasm to cytosol)
   H+ [periplasm] + L-Malate [periplasm] <=> H+ [cytosol] + L-Malate [cytosol]

30. MALTHPabc
   ATP [cytosol] + H2O [cytosol] + Maltoheptaose [extracellular space] => ADP [cytosol] + H+ [cytosol] + Maltoheptaose [cytosol] + Phosphate [cytosol]

31. Magnesium transport in/out via permease (no H+)
   Magnesium [extracellular space] => Magnesium [cytosol]
   Genes: WP_028918576.1 or WP_028919747.1 or WP_081720969.1

32. Nitrate transport in via proton symport
   H+ [extracellular space] + Nitrate [extracellular space] => H+ [cytosol] + Nitrate [cytosol]
   Genes: WP_037061504.1

33. O-antigen unit (O5) translocase
   H+ [periplasm] + Undecaprenyl diphosphate galactose-rhamnose-mannose-abequose-acetyl [cytosol] => H+ [cytosol] + Undecaprenyl diphosphate galactose-rhamnose-mannose-abequose-acetyl [periplasm]

34. O-antigen unit (O5) translocase
   Undecaprenyl diphosphate galactose-rhamnose-mannose-abequose-acetyl [periplasm] => Undecaprenyl diphosphate galactose-rhamnose-mannose-abequose-acetyl [extracellular space]

35. Octadecanoate transport via proton symport
   H+ [periplasm] + Octadecanoate (n-C18:0) [periplasm] => H+ [cytosol] + Octadecanoate (n-C18:0) [cytosol]
   Genes: WP_028920445.1

36. Octadecenoate transport via proton symport
   H+ [periplasm] + Octadecenoate (n-C18:1) [periplasm] => H+ [cytosol] + Octadecenoate (n-C18:1) [cytosol]
   Genes: WP_028920445.1

37. Phosphate transport via ABC system, EC 3.6.3.27
   ATP [cytosol] + H2O [cytosol] + Phosphate [extracellular space] => ADP [cytosol] + H+ [cytosol] + 2 Phosphate [cytosol]
   Genes: WP_028918497.1 and WP_028918498.1 and WP_028918499.1 and WP_081720883.1

38. Phosphate transport in/out via three Na+ symporter
   3 Sodium [extracellular space] + Phosphate [extracellular space] => 3 Sodium [cytosol] + Phosphate [cytosol]
   Genes: WP_028920439.1

39. Putrescine transport via ABC system, EC 3.6.3.31
   ATP [cytosol] + H2O [cytosol] + Putrescine [extracellular space] => ADP [cytosol] + H+ [cytosol] + Phosphate [cytosol] + Putrescine [cytosol]
   Genes: WP_028919683.1 and WP_028919684.1 and WP_028919740.1 and WP_081720994.1

40. D-ribose transport via ABC system, EC 3.6.3.17
   ATP [cytosol] + H2O [cytosol] + D-Ribose [extracellular space] => ADP [cytosol] + H+ [cytosol] + Phosphate [cytosol] + D-Ribose [cytosol]
   Genes: WP_028920596.1 and WP_028920597.1 and WP_028920598.1 and WP_028920599.1

41. SKMt2
   H+ [extracellular space] + Shikimate [extracellular space] <=> H+ [cytosol] + Shikimate [cytosol]
   Genes: WP_028919693.1

42. Sulfate transport in via proton symport
   H+ [extracellular space] + Sulfate [extracellular space] => H+ [cytosol] + Sulfate [cytosol]
   Genes: WP_051414056.1

43. Sulfur diffusion
   Sulfur [extracellular space] <=> Sulfur [cytosol]
   Genes: none (spontaneous)

44. Thymidine transport in via proton symport
   H+ [extracellular space] + Thymidine [extracellular space] => H+ [cytosol] + Thymidine [cytosol]
   Genes: WP_028919224.1

45. Uracil transport in via proton symport
   H+ [extracellular space] + Uracil [extracellular space] => H+ [cytosol] + Uracil [cytosol]
   Genes: WP_028920344.1

46. Oligo-xylan ABC transport
   ATP [cytosol] + H2O [cytosol] + Xylan (4 backbone units, 1 glcur side chain) [extracellular space] => ADP [cytosol] + H+ [cytosol] + Phosphate [cytosol] + Xylan (4 backbone units, 1 glcur side chain) [cytosol]

47. Zinc transport out via antiport
   Zinc [cytosol] + H+ [extracellular space] + Potassium [extracellular space] => H+ [cytosol] + Potassium [cytosol] + Zinc [extracellular space]
   Genes: WP_081720893.1

Genes: WP_028919224.1, WP_037060818.1, WP_051414324.1, WP_081720893.1, WP_028919747.1, WP_081720995.1, WP_028920090.1, WP_028920584.1, WP_051414670.1, WP_037061202.1, WP_028918568.1, WP_028919083.1, WP_028920038.1, WP_051414557.1, WP_024869398.1, WP_028918790.1, WP_028928128.1, WP_028918694.1, WP_028928242.1, WP_028918576.1, WP_081720969.1, WP_037061504.1, WP_028920445.1, WP_028918497.1, WP_028918498.1, WP_028918499.1, WP_081720883.1, WP_028920439.1, WP_028919683.1, WP_028919684.1, WP_028919740.1, WP_081720994.1, WP_028920596.1, WP_028920597.1, WP_028920598.1, WP_028920599.1, WP_028919693.1, WP_051414056.1, WP_028920344.1

Subsystem: Transport